R_bromii_L263 (cumbof/muODE): D-xylose degradation IV
Organism: an organism or community that the file does not name
4 reactions and 2 genes.

1. Glycolate:NADP+ oxidoreductase (rxn00324_c0), EC 1.1.1.26
   NADP + Glycolate ⇌ H+ + Glyoxalate + NADPH  (cytosol)
   Genes: NZ_DS480317_1_16

2. Glycolate:NAD+ oxidoreductase (rxn00512_c0), EC 1.1.1.26
   NAD + Glycolate → H+ + Glyoxalate + NADH  (cytosol)
   Genes: NZ_DS480317_1_16

3. D-Glycerate:NAD+ 2-oxidoreductase (rxn01011_c0), EC 1.1.1.26
   NAD + Glycerate ⇌ H+ + NADH + Hydroxypyruvate  (cytosol)
   Genes: NZ_DS480317_1_16

4. D-Xylonate hydro-lyase (rxn01753_c0), EC 4.2.1.82
   D-Xylonate → H2O + 2-Dehydro-3-deoxy-D-xylonate  (cytosol)
   Genes: NZ_DS480328_1_57

Genes: NZ_DS480317_1_16, NZ_DS480328_1_57